glycolysis I (from glucose 6-phosphate) in an organism or community that the file does not name
Subsystem of B_fragilis_NCTC9343 (cumbof/muODE), a genome-scale metabolic model of an organism or community that the file does not name. It holds 44 reactions and 15 genes.

reaction | equation | compartment | EC | gene rule | PMID
rxn00459_c0: 2-phospho-D-glycerate hydro-lyase (phosphoenolpyruvate-forming) | 2-Phospho-D-glycerate <=> H2O + Phosphoenolpyruvate | cytosol | 4.2.1.11 | NC_003228_3_1085 | -
rxn00148_c0: ATP:pyruvate 2-O-phosphotransferase | H+ + ADP + Phosphoenolpyruvate => Pyruvate + ATP | cytosol | 2.7.1.40 | NC_003228_3_4206 | -
rxn00147_c0: ATP:pyruvate,water phosphotransferase | Pyruvate + H2O + ATP => 3 H+ + Phosphate + AMP + Phosphoenolpyruvate | cytosol | 2.7.9.2 | - | -
rxn00304_c0: GTP:pyruvate 2-O-phosphotransferase | H+ + Phosphoenolpyruvate + GDP => Pyruvate + GTP | cytosol | 2.7.1.40 | NC_003228_3_4206 | -
rxn00411_c0: CTP:pyruvate 2-O-phosphotransferase | H+ + Phosphoenolpyruvate + CDP => Pyruvate + CTP | cytosol | 2.7.1.40 | NC_003228_3_4206 | -
rxn00554_c0: CTP:D-fructose-6-phosphate 1-phosphotransferase | CTP + D-fructose-6-phosphate => H+ + CDP + D-fructose-1,6-bisphosphate | cytosol | 2.7.1.11 | NC_003228_3_165 or NC_003228_3_3477 | -
rxn00549_c0: D-Fructose-1,6-bisphosphate 1-phosphohydrolase | H2O + D-fructose-1,6-bisphosphate => Phosphate + D-fructose-6-phosphate | cytosol | 3.1.3.11 | NC_003228_3_1792 | -
rxn00545_c0: ATP:D-fructose-6-phosphate 1-phosphotransferase | ATP + D-fructose-6-phosphate => H+ + ADP + D-fructose-1,6-bisphosphate | cytosol | 2.7.1.11 | NC_003228_3_165 or NC_003228_3_3477 | -
rxn00786_c0: D-fructose-1,6-bisphosphate D-glyceraldehyde-3-phosphate-lyase (glycerone-phosphate-forming) | D-fructose-1,6-bisphosphate <=> Glycerone-phosphate + Glyceraldehyde3-phosphate | cytosol | 4.1.2.13 | NC_003228_3_3021 or NC_003228_3_3068 | -
rxn00747_c0: D-glyceraldehyde-3-phosphate aldose-ketose-isomerase | Glyceraldehyde3-phosphate <=> Glycerone-phosphate | cytosol | 5.3.1.1 | NC_003228_3_3666 | -
rxn01334_c0: Sedoheptulose 1,7-bisphosphate D-glyceraldehyde-3-phosphate-lyase | Sedoheptulose 1,7-bisphosphate <=> Glycerone-phosphate + D-Erythrose4-phosphate | cytosol | 4.1.2.13 | NC_003228_3_3021 or NC_003228_3_3068 | -
rxn01870_c0: D-Fructose 1-phosphate D-glyceraldehyde-3-phosphate-lyase | D-fructose-1-phosphate <=> Glycerone-phosphate + D-Glyceraldehyde | cytosol | 4.1.2.13 | NC_003228_3_3021 or NC_003228_3_3068 | -
rxn15116_c0: beta-D-fructose-1,6-bisphosphate D-glyceraldehyde-3-phosphate-lyase (glycerone-phosphate-forming) | 1,6-di-O-phosphonato-beta-D-fructofuranose <=> Glycerone-phosphate + Glyceraldehyde3-phosphate | cytosol | 4.1.2.13 | NC_003228_3_3021 or NC_003228_3_3068 | -
rxn00781_c0: D-Glyceraldehyde-3-phosphate:NAD+ oxidoreductase(phosphorylating) | Phosphate + NAD + Glyceraldehyde3-phosphate <=> H+ + NADH + 1,3-Bisphospho-D-glycerate | cytosol | 1.2.1.12 | NC_003228_3_845 | -
rxn01100_c0: ATP:3-phospho-D-glycerate 1-phosphotransferase | ATP + 3-Phosphoglycerate <=> ADP + 1,3-Bisphospho-D-glycerate | cytosol | 2.7.2.3 | NC_003228_3_3038 | -
rxn01216_c0: 3-phospho-D-glycerate 1,2-phosphomutase | H+ + 1,3-Bisphospho-D-glycerate => DPG | cytosol | 5.4.2.11 | NC_003228_3_3022 | -
rxn01104_c0: 2,3-bisphospho-D-glycerate 2-phosphohydrolase | H2O + DPG => 2 H+ + Phosphate + 3-Phosphoglycerate | cytosol | 5.4.2.11 | NC_003228_3_3022 | -
rxn01106_c0: 2-Phospho-D-glycerate 2,3-phosphomutase | 2-Phospho-D-glycerate <=> 3-Phosphoglycerate | cytosol | 5.4.2.12 | NC_003228_3_230 or NC_003228_3_3022 or NC_003228_3_532 | -
rxn00556_c0: UTP:D-fructose-6-phosphate 1-phosphotransferase | UTP + D-fructose-6-phosphate => H+ + UDP + D-fructose-1,6-bisphosphate | cytosol | 2.7.1.11 | NC_003228_3_165 or NC_003228_3_3477 | -
rxn00557_c0: ITP:D-fructose-6-phosphate 1-phosphotransferase | ITP + D-fructose-6-phosphate => H+ + IDP + D-fructose-1,6-bisphosphate | cytosol | 2.7.1.11 | NC_003228_3_165 or NC_003228_3_3477 | -
rxn00517_c0: ITP:pyruvate 2-O-phosphotransferase | H+ + Phosphoenolpyruvate + IDP => Pyruvate + ITP | cytosol | 2.7.1.40 | NC_003228_3_4206 | -
rxn01348_c0: ITP:Sedoheptulose 7-phosphate 1-phosphotransferase | ITP + Sedoheptulose7-phosphate => H+ + IDP + Sedoheptulose 1,7-bisphosphate | cytosol | 2.7.1.11 | NC_003228_3_165 or NC_003228_3_3477 | -
rxn02317_c0: ITP:D-Tagatose 6-phosphate 1-phosphotransferase | ITP + D-Tagatose 6-phosphate => H+ + IDP + D-Tagatose 1,6-biphosphate | cytosol | 2.7.1.11 | NC_003228_3_165 or NC_003228_3_3477 | -
rxn15066_c0: ITP:D-fructose-6-phosphate 1-phosphotransferase | ITP + 6-O-phosphonato-beta-D-fructofuranose => H+ + IDP + 1,6-di-O-phosphonato-beta-D-fructofuranose | cytosol | 2.7.1.11 | NC_003228_3_165 or NC_003228_3_3477 | -
rxn15494_c0: beta-D-Fructose 1,6-bisphosphate 1-phosphohydrolase | H2O + 1,6-di-O-phosphonato-beta-D-fructofuranose => Phosphate + 6-O-phosphonato-beta-D-fructofuranose | cytosol | 3.1.3.11 | NC_003228_3_1792 | -
rxn15063_c0: CTP:D-fructose-6-phosphate 1-phosphotransferase | CTP + 6-O-phosphonato-beta-D-fructofuranose => H+ + CDP + 1,6-di-O-phosphonato-beta-D-fructofuranose | cytosol | 2.7.1.11 | NC_003228_3_165 or NC_003228_3_3477 | -
rxn33589_c0: Fructose-bisphosphatase | H2O + 1,6-di-O-phosphonato-beta-D-fructofuranose => Phosphate + D-fructose-6-phosphate | cytosol | 3.1.3.11 | NC_003228_3_1792 | -
rxn00558_c0: D-glucose-6-phosphate aldose-ketose-isomerase | D-glucose-6-phosphate <=> D-fructose-6-phosphate | cytosol | 5.3.1.9 | NC_003228_3_3541 or NC_003228_3_78 | -
rxn02380_c0: beta-D-Glucose 6-phosphate ketol-isomerase | beta-D-Glucose 6-phosphate <=> D-fructose-6-phosphate | cytosol | 5.3.1.9 | NC_003228_3_3541 or NC_003228_3_78 | -
rxn15065_c0: UTP:D-fructose-6-phosphate 1-phosphotransferase | UTP + 6-O-phosphonato-beta-D-fructofuranose => H+ + UDP + 1,6-di-O-phosphonato-beta-D-fructofuranose | cytosol | 2.7.1.11 | NC_003228_3_165 or NC_003228_3_3477 | -
rxn15364_c0: alpha-D-Glucose 6-phosphate ketol-isomerase | 6-O-phosphonato-alpha-D-glucopyranose <=> 6-O-phosphonato-beta-D-fructofuranose | cytosol | 5.3.1.9 | NC_003228_3_3541 or NC_003228_3_78 | -
rxn15493_c0: ATP:D-fructose-6-phosphate 1-phosphotransferase | ATP + 6-O-phosphonato-beta-D-fructofuranose => H+ + ADP + 1,6-di-O-phosphonato-beta-D-fructofuranose | cytosol | 2.7.1.11 | NC_003228_3_165 or NC_003228_3_3477 | -
rxn01346_c0: CTP:Sedoheptulose 7-phosphate 1-phosphotransferase | CTP + Sedoheptulose7-phosphate => H+ + CDP + Sedoheptulose 1,7-bisphosphate | cytosol | 2.7.1.11 | NC_003228_3_165 or NC_003228_3_3477 | -
rxn02315_c0: CTP:D-Tagatose 6-phosphate 1-phosphotransferase | CTP + D-Tagatose 6-phosphate => H+ + CDP + D-Tagatose 1,6-biphosphate | cytosol | 2.7.1.11 | NC_003228_3_165 or NC_003228_3_3477 | -
rxn00460_c0: UTP:pyruvate 2-O-phosphotransferase | H+ + UDP + Phosphoenolpyruvate => Pyruvate + UTP | cytosol | 2.7.1.40 | NC_003228_3_4206 | -
rxn01347_c0: UTP:Sedoheptulose 7-phosphate 1-phosphotransferase | UTP + Sedoheptulose7-phosphate => H+ + UDP + Sedoheptulose 1,7-bisphosphate | cytosol | 2.7.1.11 | NC_003228_3_165 or NC_003228_3_3477 | -
rxn02316_c0: UTP:D-Tagatose 6-phosphate 1-phosphotransferase | UTP + D-Tagatose 6-phosphate => H+ + UDP + D-Tagatose 1,6-biphosphate | cytosol | 2.7.1.11 | NC_003228_3_165 or NC_003228_3_3477 | -
rxn00840_c0: dATP:pyruvate 2-O-phosphotransferase | H+ + Phosphoenolpyruvate + dADP => Pyruvate + dATP | cytosol | 2.7.1.40 | NC_003228_3_4206 | -
rxn01354_c0: dGTP:pyruvate 2-O-phosphotransferase | H+ + Phosphoenolpyruvate + dGDP => Pyruvate + dGTP | cytosol | 2.7.1.40 | NC_003228_3_4206 | -
rxn01667_c0: NTP:pyruvate O2-phosphotransferase | H+ + Phosphoenolpyruvate + NDP => Pyruvate + NTP | cytosol | 2.7.1.40 | NC_003228_3_4206 | -
rxn01343_c0: ATP:Sedoheptulose 7-phosphate 1-phosphotransferase | ATP + Sedoheptulose7-phosphate => H+ + ADP + Sedoheptulose 1,7-bisphosphate | cytosol | 2.7.1.11 | NC_003228_3_165 or NC_003228_3_3477 | -
rxn01977_c0: alpha-D-Glucose 6-phosphate ketol-isomerase | D-glucose-6-phosphate <=> beta-D-Glucose 6-phosphate | cytosol | 5.3.1.9 | NC_003228_3_3541 or NC_003228_3_78 | -
rxn02314_c0: ATP:D-tagatose-6-phosphate 1-phosphotransferase | ATP + D-Tagatose 6-phosphate => H+ + ADP + D-Tagatose 1,6-biphosphate | cytosol | 2.7.1.11 | NC_003228_3_165 or NC_003228_3_3477 | -
rxn02936_c0: 3-Phospho-D-erythronate hydro-lyase | 3-Phospho-D-erythronate <=> H2O + Phosphoenol-4-deoxy-3-tetrulosonate | cytosol | 4.2.1.11 | NC_003228_3_1085 | -